# Other glycan degradation - Klebsiella pneumoniae 30660/NJST258_1
KEGG pathway kpa00511
Organism: Klebsiella pneumoniae 30660/NJST258_1 (Prokaryotes > Bacteria > Enterobacteria > Klebsiella)
The steps and any description are KEGG's general ones. This genome's genes are matched to them by orthology.
Class: Metabolism > Glycan biosynthesis and metabolism

[Genes]
- KPNJ1_05507: Beta-galactosidase [K01190; EC 3.2.1.23]
